# Cardiolipin Biosynthesis CL(i-12:0/i-24:0/i-15:0/18:2(9Z,11Z)) (SMP0054776, PW055684)

Organism: Homo sapiens
Category: Metabolite Pathway / Disease

## Description
Cardiolipin (CL) is an important component of the inner mitochondrial membrane where it constitutes about 20% of the total lipid composition. It is essential for the optimal function of numerous enzymes that are involved in mitochondrial energy metabolism. (Wikipedia) Cardiolipin biosynthesis occurs mainly in the mitochondria, but there also exists an alternative synthesis route for CDP-diacylglycerol that takes place in the endoplasmic reticulum. This second route may supplement this pathway. All membrane-localized enzymes are coloured dark green in the image. First, dihydroxyacetone phosphate (or glycerone phosphate) from glycolysis is used by the cytosolic enzyme glycerol-3-phosphate dehydrogenase [NAD(+)] to synthesize sn-glycerol 3-phosphate. Second, the mitochondrial outer membrane enzyme glycerol-3-phosphate acyltransferase esterifies an acyl-group to the sn-1 position of sn-glycerol 3-phosphate to form 1-acyl-sn-glycerol 3-phosphate (lysophosphatidic acid or LPA). Third, the enzyme 1-acyl-sn-glycerol-3-phosphate acyltransferase converts LPA into phosphatidic acid (PA or 1,2-diacyl-sn-glycerol 3-phosphate) by esterifying an acyl-group to the sn-2 position of the glycerol backbone. PA is then transferred to the inner mitochondrial membrane to continue cardiolipin synthesis. Fourth, magnesium-dependent phosphatidate cytidylyltransferase catalyzes the conversion of PA into CDP-diacylglycerol. Fifth, CDP-diacylglycerol--glycerol-3-phosphate 3-phosphatidyltransferase synthesizes phosphatidylglycerophosphate (PGP). Sixth, phosphatidylglycerophosphatase and protein-tyrosine phosphatase dephosphorylates PGP to form phosphatidylglycerol (PG). Last, cardiolipin synthase catalyzes the synthesis of cardiolipin by transferring a phosphatidyl group from a second CDP-diacylglycerol to PG. It requires a divalent metal cation cofactor. Newly synthesized cardiolipins undergo remodeling, a process carried out by the enzyme tafazzin. A mutated tafazzin gene disrupts this post-synthetic remodeling and causes Barth syndrome (BTHS), an X-linked human disease (PMID: 16973164). BTHS patients seem to lack acyl specificity and consequently, many potential cardiolipin species can exist (PMID: 16226238).

## Steps
1. NADH + Dihydroxyacetone phosphate + Hydrogen Ion => NAD + Glycerol 3-phosphate; catalyst: Glycerol-3-phosphate dehydrogenase [NAD(+)], cytoplasmic (GPD1)
2. Isododecanoyl-CoA + Glycerol 3-phosphate => Coenzyme A + LPA(i-12:0/0:0); catalyst: Glycerol-3-phosphate acyltransferase 1, mitochondrial (GPAM)
3. LPA(i-12:0/0:0) + Isotetracosanoyl-CoA => Coenzyme A + PA(i-12:0/i-24:0); catalyst: 1-acyl-sn-glycerol-3-phosphate acyltransferase epsilon (AGPAT5)
4. PA(i-12:0/i-24:0) + Cytidine triphosphate => CDP-DG(i-12:0/i-24:0) + Pyrophosphate; catalyst: Phosphatidate cytidylyltransferase 2 (CDS2); EC 2.7.7.41
5. CDP-DG(i-12:0/i-24:0) + Glycerol 3-phosphate => Cytidine monophosphate + PGP(i-12:0/i-24:0); catalyst: CDP-diacylglycerol--glycerol-3-phosphate 3-phosphatidyltransferase, mitochondrial (PGS1); EC 2.7.8.5
6. Water + PGP(i-12:0/i-24:0) => PG(i-12:0/i-24:0) + Phosphate; catalyst: Phosphatidylglycerophosphatase and protein-tyrosine phosphatase 1 (PTPMT1)
7. PG(i-12:0/i-24:0) + CDP-DG(i-15:0/18:2(9Z,11Z)) => Cytidine monophosphate + CL(i-12:0/i-24:0/i-15:0/18:2(9Z,11Z)); catalyst: Cardiolipin synthase (CRLS1)

## Linked pathways
Glycolysis via Dihydroxyacetone phosphate

## Proteins
Phosphatidate cytidylyltransferase 2 (CDS2, O95674); Cardiolipin synthase (CRLS1, Q9UJA2); CDP-diacylglycerol--glycerol-3-phosphate 3-phosphatidyltransferase, mitochondrial (PGS1, Q32NB8); Glycerol-3-phosphate acyltransferase 1, mitochondrial (GPAM, Q9HCL2); Glycerol-3-phosphate dehydrogenase [NAD(+)], cytoplasmic (GPD1, P21695); Phosphatidylglycerophosphatase and protein-tyrosine phosphatase 1 (PTPMT1, Q8WUK0); 1-acyl-sn-glycerol-3-phosphate acyltransferase epsilon (AGPAT5, Q9NUQ2)

## Metabolites
CDP-DG(i-12:0/i-24:0); CDP-DG(i-15:0/18:2(9Z,11Z)); CL(i-12:0/i-24:0/i-15:0/18:2(9Z,11Z)); Coenzyme A; Cytidine monophosphate; Cytidine triphosphate; Dihydroxyacetone phosphate; Glycerol 3-phosphate; Hydrogen Ion; Isododecanoyl-CoA; Isotetracosanoyl-CoA; LPA(i-12:0/0:0); NAD; NADH; PA(i-12:0/i-24:0); PG(i-12:0/i-24:0); PGP(i-12:0/i-24:0); Phosphate; Pyrophosphate; Water

## References
PMID 16678169, PMID 21173190, PMID 22409430, PMID 18238778, PMID 16460752, PMID 24549054, PMID 7772607, PMID 14702039, PMID 17974005